Lactobacillus sakei subsp. carnosus DSM 15831 (Tjmoutinho/Lactobacillus): Drug metabolism - cytochrome P450
Organism: Latilactobacillus sakei subsp. carnosus DSM 15831
3 reactions and 4 genes.
The model file names no subsystems; reactions are grouped by the subsystem or pathway that their identifiers have in BiGG, VMH, KEGG or MetaCyc, so a group may be only a fragment of its pathway.

1. 4-hydroxy-5-phenyltetrahydro-1,3-oxazin-2-one:NAD+ oxidoreductase, EC 1.1.1.1
   NAD + 4-Hydroxy-5-phenyltetrahydro-1,3-oxazin-2-one <=> NADH + H+ + 5-Phenyl-1,3-oxazinane-2,4-dione  (cytosol)
   Genes: 525363_._3_._peg_._1927 or 525363_._3_._peg_._308 or 525363_._3_._peg_._495 or 525363_._3_._peg_._633

2. alcophosphamide:NAD+ oxidoreductase, EC 1.1.1.1
   NADH + H+ + Aldophosphamide <=> NAD + Alcophosphamide  (cytosol)
   Genes: 525363_._3_._peg_._1927 or 525363_._3_._peg_._308 or 525363_._3_._peg_._495 or 525363_._3_._peg_._633

3. 2-phenyl-1,3-propanediol monocarbamate:NAD+ oxidoreductase, EC 1.1.1.1
   NAD + 2-Phenyl-1,3-propanediol monocarbamate <=> NADH + H+ + 3-Carbamoyl-2-phenylpropionaldehyde  (cytosol)
   Genes: 525363_._3_._peg_._1927 or 525363_._3_._peg_._308 or 525363_._3_._peg_._495 or 525363_._3_._peg_._633

Genes: 525363_._3_._peg_._1927, 525363_._3_._peg_._308, 525363_._3_._peg_._495, 525363_._3_._peg_._633